Beta oxidation of odd-chain fatty acids (mitochondrial) in Homo sapiens
Subsystem of blankName (saracardoso/Metabolic_Models), a genome-scale metabolic model of Homo sapiens. It holds 38 reactions and 12 genes.

reaction | equation | compartment | EC | gene rule | PMID
MAR03170 | FAD + heneicosanoyl-CoA → (2E)-heneicosenoyl-CoA + FADH2 | mitochondria | 1.3.8.7, 1.3.8.8, 1.3.8.9, 1.3.99.- | ACADVL or ACADL or ACADM or ACAD9 | -
MAR03171 | (2E)-heneicosenoyl-CoA + H2O → 3-hydroxyheneicosanoyl-CoA | mitochondria | 4.2.1.17 | HADHA and EHHADH and ECHS1 | -
MAR03172 | 3-hydroxyheneicosanoyl-CoA + NAD+ → 3-oxoheneicosanoyl-CoA + H+ + NADH | mitochondria | 1.1.1.35, 1.1.1.211 | HSD17B10 and HADHA and HADH | -
MAR03173 | 3-oxoheneicosanoyl-CoA + CoA → acetyl-CoA + nonadecanoyl-CoA | mitochondria | 2.3.1.16, 1.1.1.211 | HADHA and HADHB and ACAA2 | -
MAR03174 | FAD + nonadecanoyl-CoA → (2E)-nonadecenoyl-CoA + FADH2 | mitochondria | 1.3.8.7, 1.3.8.8, 1.3.8.9, 1.3.99.- | ACADVL or ACADL or ACADM or ACAD9 | -
MAR03175 | (2E)-nonadecenoyl-CoA + H2O → 3-hydroxynonadecanoyl-CoA | mitochondria | 4.2.1.17 | HADHA and EHHADH and ECHS1 | -
MAR03176 | 3-hydroxynonadecanoyl-CoA + NAD+ → 3-oxononadecanoyl-CoA + H+ + NADH | mitochondria | 1.1.1.35, 1.1.1.211 | HSD17B10 and HADHA and HADH | -
MAR03177 | 3-oxononadecanoyl-CoA + CoA → acetyl-CoA + heptadecanoyl-CoA | mitochondria | 2.3.1.16, 1.1.1.211 | HADHA and HADHB and ACAA2 | -
MAR03178 | FAD + heptadecanoyl-CoA → (2E)-heptadecenoyl-CoA + FADH2 | mitochondria | 1.3.8.7, 1.3.8.8, 1.3.8.9, 1.3.99.- | ACADVL or ACADL or ACADM or ACAD9 | -
MAR03179 | (2E)-heptadecenoyl-CoA + H2O → 3-hydroxyheptadecanoyl-CoA | mitochondria | 4.2.1.17 | HADHA and EHHADH and ECHS1 | -
MAR03180 | 3-hydroxyheptadecanoyl-CoA + NAD+ → 3-oxoheptadecanoyl-CoA + H+ + NADH | mitochondria | 1.1.1.35, 1.1.1.211 | HSD17B10 and HADHA and HADH | -
MAR03181 | 3-oxoheptadecanoyl-CoA + CoA → acetyl-CoA + pentadecanoyl-CoA | mitochondria | 2.3.1.16, 1.1.1.211 | HADHA and HADHB and ACAA2 | -
MAR03182 | FAD + pentadecanoyl-CoA → (2E)-pentadecenoyl-CoA + FADH2 | mitochondria | 1.3.8.7, 1.3.8.8, 1.3.8.9, 1.3.99.- | ACADVL or ACADL or ACADM or ACAD9 | -
MAR03183 | (2E)-pentadecenoyl-CoA + H2O → 3-hydroxypentadecanoyl-CoA | mitochondria | 4.2.1.17 | HADHA and EHHADH and ECHS1 | -
MAR03184 | 3-hydroxypentadecanoyl-CoA + NAD+ → 3-oxopentadecanoyl-CoA + H+ + NADH | mitochondria | 1.1.1.35, 1.1.1.211 | HSD17B10 and HADHA and HADH | -
MAR03185 | 3-oxopentadecanoyl-CoA + CoA → acetyl-CoA + tridecanoyl-CoA | mitochondria | 2.3.1.16, 1.1.1.211 | HADHA and HADHB and ACAA2 | -
MAR03186 | FAD + tridecanoyl-CoA → (2E)-tridecenoyl-CoA + FADH2 | mitochondria | 1.3.8.7, 1.3.8.8, 1.3.8.9, 1.3.99.- | ACADVL or ACADL or ACADM or ACAD9 | -
MAR03187 | (2E)-tridecenoyl-CoA + H2O → 3-hydroxytridecanoyl-CoA | mitochondria | 4.2.1.17 | HADHA and EHHADH and ECHS1 | -
MAR03188 | 3-hydroxytridecanoyl-CoA + NAD+ → 3-oxotridecanoyl-CoA + H+ + NADH | mitochondria | 1.1.1.35, 1.1.1.211 | HSD17B10 and HADHA and HADH | -
MAR03189 | 3-oxotridecanoyl-CoA + CoA → acetyl-CoA + undecanoyl-CoA | mitochondria | 2.3.1.16, 1.1.1.211 | HADHA and HADHB and ACAA2 | -
MAR03190 | FAD + undecanoyl-CoA → (2E)-undecenoyl-CoA + FADH2 | mitochondria | 1.3.8.7, 1.3.99.- | ACADM or ACAD9 | -
MAR03191 | (2E)-undecenoyl-CoA + H2O → 3-hydroxyundecanoyl-CoA | mitochondria | 4.2.1.17 | HADHA and EHHADH and ECHS1 | -
MAR03192 | 3-hydroxyundecanoyl-CoA + NAD+ → 3-oxoundecanoyl-CoA + H+ + NADH | mitochondria | 1.1.1.35, 1.1.1.211 | HSD17B10 and HADHA and HADH | -
MAR03193 | 3-oxoundecanoyl-CoA + CoA → acetyl-CoA + nonanoyl-CoA | mitochondria | 2.3.1.16, 1.1.1.211 | HADHA and HADHB and ACAA2 | -
MAR03194 | FAD + nonanoyl-CoA → (2E)-nonenoyl-CoA + FADH2 | mitochondria | 1.3.8.7, 1.3.99.- | ACADM or ACAD9 | -
MAR03195 | (2E)-nonenoyl-CoA + H2O → 3-hydroxynonanoyl-CoA | mitochondria | 4.2.1.17 | HADHA and EHHADH and ECHS1 | -
MAR03196 | 3-hydroxynonanoyl-CoA + NAD+ → 3-oxononanoyl-CoA + H+ + NADH | mitochondria | 1.1.1.35, 1.1.1.211 | HSD17B10 and HADHA and HADH | -
MAR03197 | 3-oxononanoyl-CoA + CoA → acetyl-CoA + heptanoyl-CoA | mitochondria | 2.3.1.16, 1.1.1.211 | HADHA and HADHB and ACAA2 | -
MAR03198 | FAD + heptanoyl-CoA → (2E)-heptenoyl-CoA + FADH2 | mitochondria | 1.3.8.7, 1.3.99.- | ACADM or ACAD9 | -
MAR03199 | (2E)-heptenoyl-CoA + H2O → 3-hydroxyheptanoyl-CoA | mitochondria | 4.2.1.17 | HADHA and EHHADH and ECHS1 | -
MAR03200 | 3-hydroxyheptanoyl-CoA + NAD+ → 3-oxoheptanoyl-CoA + H+ + NADH | mitochondria | 1.1.1.35, 1.1.1.211 | HSD17B10 and HADHA and HADH | -
MAR03201 | 3-oxoheptanoyl-CoA + CoA → acetyl-CoA + pentanoyl-CoA | mitochondria | 2.3.1.16, 1.1.1.211 | HADHA and HADHB and ACAA2 | -
MAR03202 | FAD + pentanoyl-CoA → (2E)-pentenoyl-CoA + FADH2 | mitochondria | 1.3.8.5 | ACADSB | -
MAR03203 | (2E)-pentenoyl-CoA + H2O → 3-hydroxypentanoyl-CoA | mitochondria | 4.2.1.17 | HADHA and EHHADH and ECHS1 | -
MAR03204 | 3-hydroxypentanoyl-CoA + NAD+ → 3-oxopentanoyl-CoA + H+ + NADH | mitochondria | 1.1.1.35, 1.1.1.211 | HSD17B10 and HADHA and HADH | -
MAR03205 | 3-oxopentanoyl-CoA + CoA → acetyl-CoA + propanoyl-CoA | mitochondria | 2.3.1.16, 1.1.1.211 | HADHA and HADHB and ACAA2 | -
MAR03396 | (10Z)-heptadecenoyl-CoA + 7 CoA + 6 FAD + 7 H2O + 7 NAD+ → 7 acetyl-CoA + 6 FADH2 + 7 H+ + 7 NADH + propanoyl-CoA | mitochondria | - | - | -
MAR03397 | 9-heptadecenoyl-CoA + 7 CoA + 6 FAD + 7 H2O + 7 NAD+ → 7 acetyl-CoA + 6 FADH2 + 7 H+ + 7 NADH + propanoyl-CoA | mitochondria | - | - | -

Genes: ACADVL, ACADL, ACADM, ACAD9, HADHA, EHHADH, ECHS1, HSD17B10, HADH, HADHB, ACAA2, ACADSB